KBase model GCF_000010825.1: Amino sugar and nucleotide sugar metabolism
Organism: Acetobacter pasteurianus IFO 3283-01
8 reactions and 7 genes.
The model file names no subsystems; reactions are grouped by the subsystem or pathway that their identifiers have in BiGG, VMH, KEGG or MetaCyc, so a group may be only a fragment of its pathway.

reaction | equation | compartment | EC | gene rule | PMID
N-Acetyl-D-glucosamine-6-phosphate amidohydrolase | H2O + N-Acetyl-D-glucosamine 6-phosphate ⇌ Acetate + D-Glucosamine phosphate | cytosol | 3.5.1.25 | APA01_RS00245 | -
D-Glucosamine 1-phosphate 1,6-phosphomutase | D-Glucosamine1-phosphate ⇌ D-Glucosamine phosphate | cytosol | 5.4.2.10 | APA01_RS13265 | -
UDP-N-acetylmuramate:NADP+ oxidoreductase | NADP + UDP-MurNAc ⇌ NADPH + H+ + UDP-N-acetylglucosamine enolpyruvate | cytosol | 1.1.1.158, 1.3.1.98 | APA01_RS09655 | -
Phosphoenolpyruvate:UDP-N-acetyl-D-glucosamine 1-carboxyvinyl-transferase | UDP-N-acetylglucosamine + Phosphoenolpyruvate ⇌ Phosphate + UDP-N-acetylglucosamine enolpyruvate | cytosol | 2.5.1.7 | APA01_RS01950 | -
chitobiose N-acetylglucosaminohydrolase | H2O + Chitobiose → 2 N-Acetyl-D-glucosamine | cytosol | 3.2.1.52 | APA01_RS02150 | -
Acetyl-CoA:D-glucosamine-1-phosphate N-acetyltransferase | Acetyl-CoA + D-Glucosamine1-phosphate → CoA + H+ + N-Acetyl-D-glucosamine1-phosphate | cytosol | 2.3.1.157 | APA01_RS08175 | -
UTP:N-acetyl-alpha-D-glucosamine-1-phosphate uridylyltransferase | UTP + N-Acetyl-D-glucosamine1-phosphate ⇌ PPi + UDP-N-acetylglucosamine | cytosol | 2.7.7.23 | APA01_RS08175 | -
UDP-N-acetyl-D-glucosamine 4-epimerase | UDP-N-acetylglucosamine ⇌ UDP-N-acetyl-D-galactosamine | cytosol | 5.1.3.2, 5.1.3.7 | APA01_RS04370 | -